PheL1_transposed_filled_constrained (YahyaFarooqi/AntiGEM): genome-scale metabolic model of Bacillus subtilis subsp. subtilis str. 168
File PheL1_transposed_filled_constrained.xml in the GitHub repository YahyaFarooqi/AntiGEM.

The model has 344 reactions, 351 metabolites and 344 genes. Metabolites by compartment: cytosol 332, extracellular space 19.
The model file names no subsystems; reactions are grouped by the subsystem or pathway that their identifiers have in BiGG, VMH, KEGG or MetaCyc, so a group may be only a fragment of its pathway.

Subsystems (reactions, genes):
- Lipids: 28, 21
- Nucleotide Salvage Pathway: 26, 20
- Cofactor and Prosthetic Group Biosynthesis: 24, 24
- Membrane Lipid Metabolism: 17, 10
- Cell Envelope Biosynthesis: 17, 18
- Purine and Pyrimidine Biosynthesis: 16, 15
- Exchange and demand reactions: 15, 0
- Valine, leucine, and isoleucine metabolism: 15, 14
- Tyrosine, Tryptophan, and Phenylalanine Metabolism: 12, 13
- Glycolysis / Gluconeogenesis: 10, 14
- Arginine and proline metabolism: 10, 15
- Transport: 9, 14
- Amino acids and related molecules: 9, 10
- Threonine and Lysine Metabolism: 9, 11
- Cell wall: 9, 13
- Folate Metabolism: 8, 10
- Transport, extracellular: 7, 2
- Citric Acid Cycle: 7, 12
- Methionine Metabolism: 7, 6
- Fatty acid synthesis: 7, 9
- Histidine metabolism: 6, 6
- Pentose phosphate pathway: 6, 5
- Fatty Acid Degradation: 5, 9
- Alternate Carbon Metabolism: 5, 4
- Alanine and Aspartate Metabolism: 4, 6
- Glycine and Serine Metabolism: 4, 4
- Nucleotides and nucleic acids: 4, 6
- Membrane bioenergetics: 3, 10
- Anaplerotic Reactions: 3, 3
- Valine, leucine and isoleucine degradation: 3, 4
- Pyruvate metabolism: 2, 2
- Coenzymes and prosthetic groups: 2, 2
- Biomass and maintenance functions: 2, 0
- Oxidative Phosphorylation: 2, 12
- Nucleotide Metabolism: 2, 2
- Purine metabolism: 2, 2
- Terpenoid backbone biosynthesis: 2, 0
- Teichoic acid biosynthesis: 2, 3
- Glutamate metabolism: 2, 3
- Glyoxylate and dicarboxylate metabolism: 2, 4
- Ubiquinone and other terpenoid-quinone biosynthesis: 1, 1
- Methane metabolism: 1, 4
- Fructose and mannose metabolism: 1, 2
- Carbohydrate Metabolism: 1, 1
- Sulfur metabolism: 1, 1
- Alternate Carbon, Butanediol Metabolism: 1, 7
- Purine metabolism (De novo): 1, 2
- Glycerolipid metabolism: 1, 2
- ROS Detoxification: 1, 3
- Cholesterol metabolism: 1, 0
- Folate biosynthesis: 1, 1
- Butanoate metabolism: 1, 0
- Glycerophospholipid metabolism: 1, 1
- Pyrimidine metabolism: 1, 1
- Nucleotides: 1, 1
- Carbohydrates and related molecules: 1, 3
- Photorespiration/Glyoxylate Degredation: 1, 2
- Phosphate and sulfur: 1, 2
- Aminosugars metabolism: 1, 2

Biomass reaction B subtilis biomass  demand: 0.000367 10-Formyltetrahydrofolate + 0.266902 L-Alanine + 0.00467 AMP + 0.193021 L-Arginine + 0.147987 L-Asparagine + 0.148014 L-Aspartate + 105.053 ATP + 0.003205 Calcium + 5e-06 Cardiolipin B subtilis + 0.000251 CDP + 0.001042 CMP + 0.038902 CTP + 0.05699 L-Cysteine + 0.00011 Diglucosyl 1 2 diacylglycerol + 0.022982 DATP + 0.01738 DCTP + 0.017398 DGTP + 0.022899 DTTP + 0.00345 Iron (Fe3+) + 0.00018 GDP + 0.260335 L-Glutamine + 0.260378 L-Glutamate + 0.408288 Glycine + 0.000503 GMP + 0.003624 Glycerol teichoic acid n45 unlinked unsubstituted + 0.002347 Glycerol teichoic acid n45 unlinked D ala substituted + 0.001819 Glycerol teichoic acid n45 unlinked glucose substituted + 0.062667 GTP + 105 H2O + 0.081739 L-Histidine + 0.269905 L-Isoleucine + 0.706312 Potassium + 0.346445 L-Leucine + 7e-06 Lipoteichoic acid n24 linked glucose substituted + 6e-06 Lipoteichoic acid n24 linked N acetyl D glucosamine + 1.8e-05 Lipoteichoic acid n24 linked D alanine substituted + 1.5e-05 Lipoteichoic acid n24 linked unsubstituted + 0.323093 L-Lysine + 2.2e-05 Lysylphophatidylglycerol + 8.6e-05 Monoglucosyl 1 2 diacylglycerol + 0.113326 L-Methionine + 0.101714 Magnesium + 0.000266 Menaquinol 7 + 0.016164 Nicotinamide adenine dinucleotide + 0.000934 Nicotinamide adenine dinucleotide phosphate + 0.000216 Nicotinamide adenine dinucleotide phosphate - reduced + 0.101817 Peptidoglycan subunit of Bacillus subtilis + 0.000176 Phosphatidylglycerol B subtils + 0.175939 L-Phenylalanine + 0.000918 Diphosphate + 0.160642 L-Proline + 0.00056 Phosphatidylethanolamine B subtilis + 0.216213 L-Serine + 6.6e-05 Triglucosyl 1 2 diacylglycerol + 0.003112 Minor teichoic acid acetylgalactosamine glucose phosphate n30 + 0.186317 L-Threonine + 0.054336 L-Tryptophan + 0.110824 L-Tyrosine + 0.041501 UTP + 0.306734 L-Valine => 104.997 ADP + 105 H+ + 104.986 Phosphate